Streptomycin biosynthesis in Pseudomonas aeruginosa
Subsystem of Pseudomonas_aeruginosa_F30658_SEED_model (liaochen1988/Source_code_for_Pseudomonas_Metabolomics_Paper), a genome-scale metabolic model of Pseudomonas aeruginosa. It holds 6 reactions and 7 genes.
The model file names no subsystems; reactions are grouped by the subsystem or pathway that their identifiers have in BiGG, VMH, KEGG or MetaCyc, so a group may be only a fragment of its pathway.

1. dTTP:alpha-D-glucose-1-phosphate thymidylyltransferase (rxn01675_c0), EC 2.7.7.24
   Glucose-1-phosphate + TTP <-> PPi + dTDPglucose  (cytosol_0)
   Genes: fig|287.6614.peg.6499

2. dTDPglucose 4,6-hydro-lyase (rxn01997_c0), EC 4.2.1.46
   dTDPglucose -> H2O + dTDP-4-oxo-6-deoxy-D-glucose  (cytosol_0)
   Genes: fig|287.6614.peg.6497

3. dTDP-4-dehydro-6-deoxy-D-glucose 3,5-epimerase (rxn02000_c0), EC 5.1.3.13
   dTDP-4-oxo-6-deoxy-D-glucose <-> dTDP-4-oxo-L-rhamnose  (cytosol_0)
   Genes: fig|287.6614.peg.6500

4. dTDP-6-deoxy-L-mannose:NADP+ 4-oxidoreductase (rxn02003_c0), EC 1.1.1.133
   NADP + dTDP-rhamnose <-> NADPH + H+ + dTDP-4-oxo-L-rhamnose  (cytosol_0)
   Genes: (fig|287.6614.peg.931 or fig|287.6614.peg.6498) or (fig|287.6614.peg.6498 or fig|287.6614.peg.931)

5. 1D myo Inositol 3 phosphate phosphohydrolase (rxn00883_c0), EC 3.1.3.25
   H2O + Inositol 3-phosphate -> Phosphate + L-Inositol  (cytosol_0)
   Genes: fig|287.6614.peg.1282

6. ATP:D-glucose 6-phosphotransferase (rxn00216_c0), EC 2.7.1.1, 2.7.1.2
   ATP + D-Glucose <-> ADP + H+ + D-glucose-6-phosphate  (cytosol_0)
   Genes: fig|287.6614.peg.1985